One subsystem of AGORA 1.03 Bordetella hinzii OH87 BAL007II, a genome-scale metabolic model of Bordetella hinzii OH87 BAL007II: 3 reactions and 2 genes.

reaction | equation | compartment | EC | gene rule | PMID
nitric oxide dioxygenase | Nicotinamide adenine dinucleotide - reduced + 2 Nitric oxide + 2 O2 → proton + Nicotinamide adenine dinucleotide + 2 Nitrate | cytosol | 1.14.12.17 | g.240068.CDS.842 | -
Nitrate reductase (Menaquinol-8) | 2 proton [cytosol] + Menaquinol 8 [cytosol] + Nitrate [cytosol] → Water [cytosol] + 2 proton [extracellular space] + Menaquinone 8 [cytosol] + Nitrite [cytosol] | several | - | g.240068.CDS.3191 | -
nitric oxide dioxygenase | Nicotinamide adenine dinucleotide phosphate - reduced + 2 Nitric oxide + 2 O2 → proton + Nicotinamide adenine dinucleotide phosphate + 2 Nitrate | cytosol | 1.14.12.17 | g.240068.CDS.842 | -

Subsystem: Nitrogen metabolism